One subsystem of AGORA2 Salmonella enterica subsp enterica serovar Montevideo str 366867, a genome-scale metabolic model of Salmonella enterica subsp enterica serovar Montevideo str 366867, version 2.01: 9 reactions and 11 genes.

- (S)-3-hydroxybutanoyl-CoA(4-) ⇌ (R)-3-hydroxybutanoyl-CoA(4-) in the cytosol. (S)-3-Hydroxybutanoyl-coa[c] 3-epimerase (EC 5.1.2.3), encoded by (SEEM867_RS03190 or SEEM867_RS00435) or (SEEM867_RS03190 or SEEM867_RS00435). MetaNetX MNXR6494.
- (R)-3-hydroxybutyrate + Nicotinamide adenine dinucleotide ⇌ Acetoacetate + proton + Nicotinamide adenine dinucleotide - reduced in the cytosol. (R)-3-Hydroxybutanoate:NAD+ oxidoreductase (EC 1.1.1.30), encoded by SEEM867_RS06970. MetaNetX MNXR943.
- Glutaconoyl-CoA ⇌ crotonoyl-CoA(4-) + Carbon dioxide in the cytosol. Glutaconyl-1-CoA carboxy-lyase, encoded by WP_001180875.1.
- crotonoyl-CoA(4-) + proton + Nicotinamide adenine dinucleotide - reduced ⇌ Butanoyl-CoA + Nicotinamide adenine dinucleotide in the cytosol. acyl-CoA dehydrogenase (butanoyl-CoA) (EC 1.3.8.1), encoded by SEEM867_RS01315. MetaNetX MNXR410.
- Flavin adenine dinucleotide oxidized + glutaryl-CoA(5-) + proton → crotonoyl-CoA(4-) + Carbon dioxide + Flavin adenine dinucleotide reduced in the cytosol. glutaryl-CoA dehydrogenase (EC 1.3.8.6), no gene assigned. MetaNetX MNXR83034.
- Hydroxymethylglutaryl-CoA → Acetoacetate + Acetyl-CoA in the cytosol. Hydroxymethylglutaryl-CoA lyase (EC 4.1.3.4), encoded by SEEM867_RS07980. MetaNetX MNXR2984.
- 4-Hydroxybutanoate + Acetyl-CoA ⇌ 4-Hydroxybutyryl-CoA + Acetate in the cytosol. acetyl-CoA: 4-hydroxybutanoate CoA transferase (EC 2.8.3.-), encoded by SEEM867_RS07970. MetaNetX MNXR16028.
- Water + Nicotinamide adenine dinucleotide + Succinic semialdehyde ⇌ 2 proton + Nicotinamide adenine dinucleotide - reduced + Succinate in the cytosol. succinate-semialdehyde dehydrogenase (NAD), reversible (EC 1.2.1.16, 1.2.1.24), encoded by (SEEM867_RS09910 or SEEM867_RS15685) or WP_000450728.1. MetaNetX MNXR4909.
- Water + Nicotinamide adenine dinucleotide phosphate + Succinic semialdehyde ⇌ 2 proton + Nicotinamide adenine dinucleotide phosphate - reduced + Succinate in the cytosol. succinate-semialdehyde dehydrogenase (NADP), reversible (EC 1.2.1.16), encoded by SEEM867_RS06310. MetaNetX MNXR4910.

Genes: SEEM867_RS03190, SEEM867_RS00435, SEEM867_RS07970, SEEM867_RS01315, SEEM867_RS06970, WP_001180875.1, SEEM867_RS07980, SEEM867_RS09910, SEEM867_RS15685, WP_000450728.1, SEEM867_RS06310

Subsystem: Butanoate metabolism